One subsystem of SRR9220382.asm1 (Gibbons-Lab/2021_microbiome_course_data), a genome-scale metabolic model of an organism or community that the file does not name: 4 reactions and 7 genes.
The model file names no subsystems; reactions are grouped by the subsystem or pathway that their identifiers have in BiGG, VMH, KEGG or MetaCyc, so a group may be only a fragment of its pathway.

1. Methylglyoxal synthase, EC 4.2.3.3
   Dihydroxyacetone phosphate -> Methylglyoxal + Phosphate  (cytosol)
   Genes: k141_9_111 (can also be spontaneous)

2. Aldose reductase (methylglyoxal), EC 1.1.1.-
   H+ + Methylglyoxal + NADPH -> Acetol cytosol + NADP+  (cytosol)
   Genes: k141_16_5 or k141_19_182 or k141_7_11 or k141_7_94 or k141_9_252

3. D-Lactaldehyde:NAD+ 1-oxidoreductase, EC 1.1.1.78, 1.1.1.79
   H+ + Methylglyoxal + NADH -> D-Lactaldehyde + NAD+  (cytosol)
   Genes: k141_16_5

4. Lacaldehyde reductase (R-propane-1,2-diol forming), EC 1.1.1.77
   H+ + D-Lactaldehyde + NADH <-> (R)-Propane-1,2-diol + NAD+  (cytosol)
   Genes: k141_16_5 or k141_9_69

Genes: k141_16_5, k141_19_182, k141_7_11, k141_7_94, k141_9_252, k141_9_69, k141_9_111

Subsystem: Methylglyoxal Metabolism